Organism: Mus musculus
Category: Metabolic
Propagated by homology from PW033439

Reactions
1. NADH + Dihydroxyacetone phosphate + Hydrogen Ion => NAD + Glycerol 3-phosphate; catalysed by Glycerol-3-phosphate dehydrogenase [NAD(+)], cytoplasmic (Gpd1)
2. Myristoleoyl-CoA + Glycerol 3-phosphate => Coenzyme A + LPA(14:1(9Z)/0:0); catalysed by Glycerol-3-phosphate acyltransferase 1, mitochondrial (Gpam)
3. Transport: LPA(14:1(9Z)/0:0) [Mitochondrial Outer Membrane] => LPA(14:1(9Z)/0:0) [Endoplasmic Reticulum Membrane]
4. Linoleoyl-CoA + LPA(14:1(9Z)/0:0) => Coenzyme A + PA(14:1(9Z)/18:2(9Z,12Z)); catalysed by 1-acyl-sn-glycerol-3-phosphate acyltransferase beta (Agpat2)
5. Water + PA(14:1(9Z)/18:2(9Z,12Z)) => DG(14:1(9Z)/18:2(9Z,12Z)/0:0) + Phosphate; catalysed by Phosphatidate phosphatase LPIN1 (Lpin1)
6. DG(14:1(9Z)/18:2(9Z,12Z)/0:0) + Eicosadienoyl-CoA => TG(14:1(9Z)/18:2(9Z,12Z)/20:2(11Z,14Z)) + Coenzyme A; catalysed by Diacylglycerol O-acyltransferase 1 (Dgat1)

Linked pathways
Glycolysis via Dihydroxyacetone phosphate

Proteins
Diacylglycerol O-acyltransferase 1 (Dgat1, Q9Z2A7); Glycerol-3-phosphate acyltransferase 1, mitochondrial (Gpam, Q61586); Phosphatidate phosphatase LPIN1 (Lpin1, Q91ZP3); 1-acyl-sn-glycerol-3-phosphate acyltransferase beta (Agpat2, Q8K3K7); Glycerol-3-phosphate dehydrogenase [NAD(+)], cytoplasmic (Gpd1, P13707)

Metabolites
Coenzyme A; DG(14:1(9Z)/18:2(9Z,12Z)/0:0); Dihydroxyacetone phosphate; Eicosadienoyl-CoA; Glycerol 3-phosphate; Hydrogen Ion; LPA(14:1(9Z)/0:0); Linoleoyl-CoA; Myristoleoyl-CoA; NAD; NADH; PA(14:1(9Z)/18:2(9Z,12Z)); Phosphate; TG(14:1(9Z)/18:2(9Z,12Z)/20:2(11Z,14Z)); Water

Description
A triglyceride (TG, triacylglycerol, TAG, or triacylglyceride) is an ester derived from glycerol and three fatty acids. Triglycerides are the main constituents of body fat in humans and other animals, as well as vegetable fat. They are also present in the blood to enable the bidirectional transference of adipose fat and blood glucose from the liver, and are a major component of human skin oils (Wikipedia). De novo biosynthesis of triglycerides is also known as the phosphatidic acid pathway, and it is mainly associated with the liver and adipose tissue. All membrane-localized enzymes are coloured dark green in the image. First, dihydroxyacetone phosphate (or glycerone phosphate) from glycolysis is used by the cytosolic enzyme glycerol-3-phosphate dehydrogenase [NAD(+)] to synthesize sn-glycerol 3-phosphate. Second, the mitochondrial outer membrane enzyme glycerol-3-phosphate acyltransferase esterifies an acyl-group to the sn-1 position of sn-glycerol 3-phosphate to form 1-acyl-sn-glycerol 3-phosphate (lysophosphatidic acid or LPA). The next three steps are localized to the endoplasmic reticulum membrane. The enzyme 1-acyl-sn-glycerol-3-phosphate acyltransferase converts LPA into phosphatidic acid (1,2-diacyl-sn-glycerol 3-phosphate) by esterifying an acyl-group to the sn-2 position of the glycerol backbone. Next, magnesium-dependent phosphatidate phosphatase catalyzes the conversion of phosphatidic acid into diacylglycerol. Last, the enzyme diacylglycerol O-acyltransferase synthesizes triacylglycerol from diacylglycerol and a fatty acyl-CoA.

References
PMID 8944226

Pathway: De Novo Triacylglycerol Biosynthesis TG(14:1(9Z)/18:2(9Z,12Z)/20:2(11Z,14Z)) (SMP0064518, PW065528)